Fructose and mannose metabolism - Yersinia pseudotuberculosis 1
KEGG pathway ypc00051
Organism: Yersinia pseudotuberculosis 1 (Prokaryotes > Bacteria > Enterobacteria > Yersinia)
Genes are placed on KEGG's reference pathway by orthology. The organism may not use every step.
Class: Metabolism > Carbohydrate metabolism

GDP-Man biosynthesis, Fru-6P => GDP-Man (module M01000, partly present)
1. D-Fructose 6-phosphate <=> D-Mannose 6-phosphate. D-Mannose 6-phosphate <=> D-Fructose 6-phosphate (R00772, EC 5.3.1.8). Catalysed by mannose-6-phosphate isomerase: manA (BZ23_1752).
2. D-Mannose 6-phosphate <=> D-Mannose 1-phosphate (R01818, EC 5.4.2.8). Catalysed by phosphomannomutase: BZ23_2101.
3. D-Mannose 1-phosphate => GDP-mannose. Reaction R00885. No gene is listed for this step.

GDP-D-Rha biosynthesis, GDP-Man => GDP-D-Rha (module M01018, partly present)
1. GDP-mannose => GDP-4-dehydro-6-deoxy-D-mannose. Reaction R00888. No gene is listed for this step.
2. GDP-4-dehydro-6-deoxy-D-mannose <=> GDP-6-deoxy-D-mannose. GDP-6-deoxy-D-mannose + NAD+ <=> GDP-4-dehydro-6-deoxy-D-mannose + NADH + H+ (R03397, EC 1.1.1.281). Catalysed by GDP-4-dehydro-6-deoxy-D-mannose reductase: BZ23_529. Alternatively: GDP-6-deoxy-D-mannose + NADP+ <=> GDP-4-dehydro-6-deoxy-D-mannose + NADPH + H+ (R03399, EC 1.1.1.281). Catalysed by GDP-4-dehydro-6-deoxy-D-mannose reductase: BZ23_529.

Further reactions
* D-Fructose => D-Fructose 6-phosphate. ATP + D-Fructose <=> ADP + D-Fructose 6-phosphate (R00760, EC 2.7.1.4). Catalysed by fructokinase: BZ23_435.
* D-Fructose 6-phosphate => D-Fructose 1,6-bisphosphate. ATP + D-Fructose 6-phosphate <=> ADP + D-Fructose 1,6-bisphosphate (R00756, EC 2.7.1.11). Catalysed by 6-phosphofructokinase 1: pfkA (BZ23_3689).
* D-Fructose 1,6-bisphosphate => D-Fructose 6-phosphate. D-Fructose 1,6-bisphosphate + H2O <=> D-Fructose 6-phosphate + Orthophosphate (R00762, EC 3.1.3.11). Catalysed by fructose-1,6-bisphosphatase II: glpX (BZ23_3701); fructose-1,6-bisphosphatase I: BZ23_4100.
* D-Fructose 1,6-bisphosphate <=> D-Glyceraldehyde 3-phosphate. D-Fructose 1,6-bisphosphate <=> Glycerone phosphate + D-Glyceraldehyde 3-phosphate (R01068, EC 4.1.2.13). Catalysed by fructose-bisphosphate aldolase, class II: fbaA (BZ23_2759), BZ23_3429.
* D-Glyceraldehyde 3-phosphate <=> Glycerone phosphate (R01015, EC 5.3.1.1). Catalysed by triosephosphate isomerase (TIM): tpiA (BZ23_3697).
* D-Fructose 1-phosphate <=> Glycerone phosphate + D-Glyceraldehyde (R02568, EC 4.1.2.13). Catalysed by fructose-bisphosphate aldolase, class II: fbaA, BZ23_3429.
* D-Fructose 1-phosphate => D-Fructose 1,6-bisphosphate. ATP + D-Fructose 1-phosphate <=> ADP + D-Fructose 1,6-bisphosphate (R13203, EC 2.7.1.56). Catalysed by 1-phosphofructokinase: pfkB (BZ23_936).
* D-Fructose => D-Fructose 1-phosphate. Protein N(pi)-phospho-L-histidine + D-Fructose <=> Protein histidine + D-Fructose 1-phosphate (R03232, EC 2.7.1.202). Catalysed by fructose PTS system EIIBC or EIIC component: BZ23_937.
* D-Mannose => D-Mannose 6-phosphate. Protein N(pi)-phospho-L-histidine + D-Mannose <=> Protein histidine + D-Mannose 6-phosphate (R02630, EC 2.7.1.191). Catalysed by mannose PTS system EIIAB component: manX (BZ23_1262); mannose PTS system EIIC component: BZ23_1261; mannose PTS system EIID component: BZ23_1260.
* L-Rhamnose <=> L-Rhamnulose (R02437, EC 5.3.1.14). Catalysed by L-rhamnose isomerase: rhaA (BZ23_4024).
* L-Rhamnulose => L-Rhamnulose 1-phosphate. ATP + L-Rhamnulose <=> ADP + L-Rhamnulose 1-phosphate (R03014, EC 2.7.1.5). Catalysed by rhamnulokinase: rhaB (BZ23_4025).
* L-Rhamnulose 1-phosphate => (S)-Lactaldehyde + Glycerone phosphate. L-Rhamnulose 1-phosphate <=> Glycerone phosphate + (S)-Lactaldehyde (R02263, EC 4.1.2.19). Catalysed by rhamnulose-1-phosphate aldolase: rhaD (BZ23_4023).
* 2,4-Diketo-3-deoxy-L-fuconate => (S)-Lactate. 2,4-Diketo-3-deoxy-L-fuconate + H2O <=> (S)-Lactate + Pyruvate (R10691, EC 3.7.1.26). Catalysed by 2,4-didehydro-3-deoxy-L-rhamnonate hydrolase: BZ23_1194.
* D-Sorbitol <=> D-Fructose. D-Sorbitol + NAD+ <=> D-Fructose + NADH + H+ (R00875, EC 1.1.1.-). Catalysed by galactitol 2-dehydrogenase / sorbitol dehydrogenase: BZ23_925.
* alpha-D-Glucose <=> D-Fructose (R00878, EC 5.3.1.5). Catalysed by xylose isomerase: xylA (BZ23_3522).
* D-Allose 6-phosphate <=> D-Allulose 6-phosphate (R09030, EC 5.3.1.6). Catalysed by ribose 5-phosphate isomerase B: rpiB (BZ23_254).
* L-Fuconate => 2-Dehydro-3-deoxy-L-fuconate. L-Fuconate <=> 2-Dehydro-3-deoxy-L-fuconate + H2O (R03688, EC 4.2.1.68). Catalysed by L-fuconate dehydratase: BZ23_1195.
* 2-Dehydro-3-deoxy-L-fuconate => 2,4-Diketo-3-deoxy-L-fuconate. 2-Dehydro-3-deoxy-L-fuconate + NAD+ <=> 2,4-Diketo-3-deoxy-L-fuconate + NADH + H+ (R10690, EC 1.1.1.434). Catalysed by 2-dehydro-3-deoxy-L-fuconate 4-dehydrogenase: BZ23_1193.
* D-Mannitol 1-phosphate <=> D-Fructose 6-phosphate. D-Mannitol 1-phosphate + NAD+ <=> D-Fructose 6-phosphate + NADH + H+ (R00758, EC 1.1.1.17). Catalysed by mannitol-1-phosphate 5-dehydrogenase: mtlD (BZ23_3551).
* Mannitol <=> D-Fructose. Mannitol + NAD+ <=> D-Fructose + NADH + H+ (R00868, EC 1.1.1.11). Catalysed by D-arabinitol 4-dehydrogenase: BZ23_1811.
* D-Mannitol 1-phosphate <=> Mannitol. D-Mannitol 1-phosphate + H2O <=> Mannitol + Orthophosphate (R02167, EC 3.1.3.22). Catalysed by mannitol-1-/sugar-/sorbitol-6-phosphatase: BZ23_2173; mannitol-1-/sugar-/sorbitol-6-/2-deoxyglucose-6-phosphatase: yniC (BZ23_1926).
* Mannitol => D-Mannitol 1-phosphate. Protein N(pi)-phospho-L-histidine + Mannitol <=> Protein histidine + D-Mannitol 1-phosphate (R02704, EC 2.7.1.197). Catalysed by mannitol PTS system EIICBA or EIICB component: mtlA (BZ23_3552).
